Pathway: Carbon metabolism - Gordonia rubripertincta
KEGG pathway gru01200
Organism: Gordonia rubripertincta (Prokaryotes > Bacteria > Actinomycetota > Gordonia)
The steps and any description are KEGG's general ones. This genome's genes are matched to them by orthology.
Class: Pathway map

## Pentose phosphate pathway (Pentose phosphate cycle) (module M00004, complete in this genome)
1. beta-D-Glucose 6-phosphate => D-Glucono-1,5-lactone 6-phosphate. beta-D-Glucose 6-phosphate + NADP+ <=> D-Glucono-1,5-lactone 6-phosphate + NADPH + H+ (R02736, EC 1.1.1.363, 1.1.1.49). Catalysed by glucose-6-phosphate 1-dehydrogenase: zwf (GCWB2_13445). Alternatively: beta-D-Glucose 6-phosphate + NAD+ <=> D-Glucono-1,5-lactone 6-phosphate + NADH + H+ (R10907, EC 1.1.1.363). Catalysed by glucose-6-phosphate 1-dehydrogenase: zwf.
2. D-Glucono-1,5-lactone 6-phosphate => 6-Phospho-D-gluconate. D-Glucono-1,5-lactone 6-phosphate + H2O <=> 6-Phospho-D-gluconate (R02035, EC 3.1.1.31). Catalysed by 6-phosphogluconolactonase: pgl (GCWB2_13455).
3. 6-Phospho-D-gluconate => D-Ribulose 5-phosphate. 6-Phospho-D-gluconate + NADP+ <=> D-Ribulose 5-phosphate + CO2 + NADPH + H+ (R01528, EC 1.1.1.44). Catalysed by 6-phosphogluconate dehydrogenase: gndA (GCWB2_10760). Alternatively: 6-Phospho-D-gluconate + NAD+ <=> D-Ribulose 5-phosphate + CO2 + NADH + H+ (R10221, EC 1.1.1.343). Catalysed by 6-phosphogluconate dehydrogenase: gndA.
4. D-Ribulose 5-phosphate <=> D-Xylulose 5-phosphate (R01529, EC 5.1.3.1). Catalysed by ribulose-phosphate 3-epimerase: rpe (GCWB2_13540).
5. From the product of step 3: D-Ribulose 5-phosphate <=> D-Ribose 5-phosphate. D-Ribose 5-phosphate <=> D-Ribulose 5-phosphate (R01056, EC 5.3.1.6). Catalysed by ribose 5-phosphate isomerase B: rpiB (GCWB2_15140).
6. D-Ribose 5-phosphate + D-Xylulose 5-phosphate <=> Sedoheptulose 7-phosphate + D-Glyceraldehyde 3-phosphate. Sedoheptulose 7-phosphate + D-Glyceraldehyde 3-phosphate <=> D-Ribose 5-phosphate + D-Xylulose 5-phosphate (R01641, EC 2.2.1.1). Catalysed by transketolase: tkt (GCWB2_13435).
7. Sedoheptulose 7-phosphate + D-Glyceraldehyde 3-phosphate <=> D-Erythrose 4-phosphate + D-Fructose 6-phosphate (R08575, EC 2.2.1.2). Catalysed by transaldolase: tal (GCWB2_13440).
8. D-Erythrose 4-phosphate + D-Xylulose 5-phosphate <=> D-Fructose 6-phosphate + D-Glyceraldehyde 3-phosphate. D-Fructose 6-phosphate + D-Glyceraldehyde 3-phosphate <=> D-Erythrose 4-phosphate + D-Xylulose 5-phosphate (R01067, EC 2.2.1.1). Catalysed by transketolase: tkt.
9. D-Fructose 6-phosphate <=> alpha-D-Glucose 6-phosphate. alpha-D-Glucose 6-phosphate <=> D-Fructose 6-phosphate (R13199, EC 5.3.1.9). Catalysed by glucose-6-phosphate isomerase: pgi (GCWB2_06810).
10. alpha-D-Glucose 6-phosphate <=> beta-D-Glucose 6-phosphate (R02739, EC 5.3.1.9). Catalysed by glucose-6-phosphate isomerase: pgi.

## Glycolysis (Embden-Meyerhof pathway), glucose => pyruvate (module M00001, complete in this genome)
1. alpha-D-Glucose => alpha-D-Glucose 6-phosphate. ATP + alpha-D-Glucose <=> ADP + alpha-D-Glucose 6-phosphate (R01786, EC 2.7.1.2). Catalysed by glucokinase: glkA (GCWB2_15760). Alternatively: Polyphosphate + alpha-D-Glucose <=> Polyphosphate + alpha-D-Glucose 6-phosphate (R02189, EC 2.7.1.63). Catalysed by polyphosphate glucokinase: ppgK (GCWB2_14110).
2. alpha-D-Glucose 6-phosphate <=> D-Fructose 6-phosphate. Reaction R13199 (pgi), as in step 9 of module M00004.
3. D-Fructose 6-phosphate => D-Fructose 1,6-bisphosphate. ATP + D-Fructose 6-phosphate <=> ADP + D-Fructose 1,6-bisphosphate (R00756, EC 2.7.1.11). Catalysed by ATP-dependent phosphofructokinase / diphosphate-dependent phosphofructokinase: pfp (GCWB2_16860).
4. D-Fructose 1,6-bisphosphate <=> Glycerone phosphate + D-Glyceraldehyde 3-phosphate (R01068, EC 4.1.2.13). Catalysed by fructose-bisphosphate aldolase, class II: fba (GCWB2_20355).
5. Glycerone phosphate <=> D-Glyceraldehyde 3-phosphate. D-Glyceraldehyde 3-phosphate <=> Glycerone phosphate (R01015, EC 5.3.1.1). Catalysed by triosephosphate isomerase (TIM): tpiA (GCWB2_13480).
6. D-Glyceraldehyde 3-phosphate <=> 3-Phospho-D-glyceroyl phosphate. D-Glyceraldehyde 3-phosphate + Orthophosphate + NAD+ <=> 3-Phospho-D-glyceroyl phosphate + NADH + H+ (R01061, EC 1.2.1.12). Catalysed by glyceraldehyde 3-phosphate dehydrogenase (phosphorylating): gapA (GCWB2_13490).
7. 3-Phospho-D-glyceroyl phosphate <=> 3-Phospho-D-glycerate. ATP + 3-Phospho-D-glycerate <=> ADP + 3-Phospho-D-glyceroyl phosphate (R01512, EC 2.7.2.3). Catalysed by phosphoglycerate kinase: pgk (GCWB2_13485).
8. 3-Phospho-D-glycerate <=> 2-Phospho-D-glycerate. 2-Phospho-D-glycerate <=> 3-Phospho-D-glycerate (R01518, EC 5.4.2.11). Catalysed by 2,3-bisphosphoglycerate-dependent phosphoglycerate mutase: gpmA (GCWB2_04755).
9. 2-Phospho-D-glycerate <=> Phosphoenolpyruvate. 2-Phospho-D-glycerate <=> Phosphoenolpyruvate + H2O (R00658, EC 4.2.1.11). Catalysed by enolase 1/2/3: eno (GCWB2_07805).
10. Phosphoenolpyruvate => Pyruvate. ATP + Pyruvate <=> ADP + Phosphoenolpyruvate (R00200, EC 2.7.1.40). Catalysed by pyruvate kinase: pyk1 (GCWB2_09880), pyk2 (GCWB2_16390).

## Citrate cycle (TCA cycle, Krebs cycle) (module M00009, complete in this genome)
1. Acetyl-CoA + Oxaloacetate <=> Citrate. Citrate + CoA <=> Acetyl-CoA + H2O + Oxaloacetate (R00351, EC 2.3.3.1). Catalysed by citrate synthase: citA (GCWB2_06455), gltA1 (GCWB2_06515).
2. Citrate => Isocitrate. Citrate <=> cis-Aconitate + H2O (R01325, EC 4.2.1.3). Catalysed by aconitate hydratase: acnA (GCWB2_13305), dmdA (GCWB2_23195). Then: Isocitrate <=> cis-Aconitate + H2O (R01900, EC 4.2.1.3). Catalysed by aconitate hydratase: acnA, dmdA. Alternatively: Citrate <=> Isocitrate (R01324, EC 4.2.1.3). Catalysed by aconitate hydratase: acnA, dmdA.
3. Isocitrate => 2-Oxoglutarate. Isocitrate + NADP+ <=> Oxalosuccinate + NADPH + H+ (R01899, EC 1.1.1.42). Catalysed by isocitrate dehydrogenase: icd (GCWB2_20590). Then: Oxalosuccinate <=> 2-Oxoglutarate + CO2 (R00268, EC 1.1.1.42). Catalysed by isocitrate dehydrogenase: icd. Alternatively: Isocitrate + NADP+ <=> 2-Oxoglutarate + CO2 + NADPH + H+ (R00267, EC 1.1.1.42). Catalysed by isocitrate dehydrogenase: icd.
4. 2-Oxoglutarate + Enzyme N6-(lipoyl)lysine => [Dihydrolipoyllysine-residue succinyltransferase] S-succinyldihydrolipoyllysine. 2-Oxoglutarate + Thiamin diphosphate <=> 3-Carboxy-1-hydroxypropyl-ThPP + CO2 (R00621, EC 1.2.4.2). Catalysed by multifunctional 2-oxoglutarate metabolism enzyme: kgd (GCWB2_09260). Then: 3-Carboxy-1-hydroxypropyl-ThPP + Enzyme N6-(lipoyl)lysine <=> [Dihydrolipoyllysine-residue succinyltransferase] S-succinyldihydrolipoyllysine + Thiamin diphosphate (R03316, EC 1.2.4.2). Catalysed by multifunctional 2-oxoglutarate metabolism enzyme: kgd. Alternatively: 2-Oxoglutarate + Enzyme N6-(lipoyl)lysine <=> [Dihydrolipoyllysine-residue succinyltransferase] S-succinyldihydrolipoyllysine + CO2 (R01700, EC 1.2.4.2). Catalysed by multifunctional 2-oxoglutarate metabolism enzyme: kgd.
5. [Dihydrolipoyllysine-residue succinyltransferase] S-succinyldihydrolipoyllysine => Succinyl-CoA + Enzyme N6-(dihydrolipoyl)lysine. Succinyl-CoA + Enzyme N6-(dihydrolipoyl)lysine <=> CoA + [Dihydrolipoyllysine-residue succinyltransferase] S-succinyldihydrolipoyllysine (R02570, EC 2.3.1.61). Catalysed by multifunctional 2-oxoglutarate metabolism enzyme: kgd.
6. Enzyme N6-(dihydrolipoyl)lysine => Enzyme N6-(lipoyl)lysine. Enzyme N6-(dihydrolipoyl)lysine + NAD+ <=> Enzyme N6-(lipoyl)lysine + NADH + H+ (R07618, EC 1.8.1.4). Catalysed by dihydrolipoyl dehydrogenase: lpdC (GCWB2_03460).
7. Succinyl-CoA <=> Succinate. ATP + Succinate + CoA <=> ADP + Orthophosphate + Succinyl-CoA (R00405, EC 6.2.1.5). Catalysed by succinyl-CoA synthetase alpha subunit: sucD (GCWB2_06845); succinyl-CoA synthetase beta subunit: sucC (GCWB2_06840). Alternatively: Succinyl-CoA + Acetate <=> Acetyl-CoA + Succinate (R10343, EC 2.8.3.18). Catalysed by succinyl-CoA:acetate CoA-transferase: cat2 (GCWB2_12445).
8. Succinate <=> Fumarate. Quinone + Succinate <=> Hydroquinone + Fumarate (R02164, EC 1.3.5.1). Catalysed by succinate dehydrogenase flavoprotein subunit: sdhA1 (GCWB2_08730), sdhA2 (GCWB2_10040); succinate dehydrogenase iron-sulfur subunit: sdhB (GCWB2_08725), frdB (GCWB2_10045); succinate dehydrogenase cytochrome b subunit: GCWB2_08740; succinate dehydrogenase membrane anchor subunit: GCWB2_08735.
9. Fumarate <=> (S)-Malate. (S)-Malate <=> Fumarate + H2O (R01082, EC 4.2.1.2). Catalysed by fumarate hydratase, class I: fumA (GCWB2_08255); fumarate hydratase, class II: fumC (GCWB2_08250).
10. (S)-Malate => Oxaloacetate. (S)-Malate + NAD+ <=> Oxaloacetate + NADH + H+ (R00342, EC 1.1.1.37). Catalysed by malate dehydrogenase: mdh (GCWB2_10670). Alternatively: (S)-Malate + Quinone <=> Oxaloacetate + Hydroquinone (R00361, EC 1.1.5.4). Catalysed by malate dehydrogenase (quinone): mqo (GCWB2_14665).

## Glyoxylate cycle (module M00012, complete in this genome)
1. Acetyl-CoA + Oxaloacetate <=> Citrate. Reaction R00351 (citA, gltA1), as in step 1 of module M00009.
2. Citrate => cis-Aconitate. Reaction R01325 (acnA, dmdA), as in step 2 of module M00009.
3. cis-Aconitate => Isocitrate. Reaction R01900 (acnA, dmdA), as in step 2 of module M00009.
4. Isocitrate => Glyoxylate. Isocitrate <=> Succinate + Glyoxylate (R00479, EC 4.1.3.1). Catalysed by isocitrate/methylisocitrate lyase: aceA (GCWB2_03535).
5. Acetyl-CoA + Glyoxylate <=> (S)-Malate. (S)-Malate + CoA <=> Acetyl-CoA + H2O + Glyoxylate (R00472, EC 2.3.3.9). Catalysed by malate synthase: glcB (GCWB2_10735).
6. (S)-Malate <=> Oxaloacetate. Reaction R00342 (mdh), as in step 10 of module M00009.

## Glycine cleavage system (module M00621, complete in this genome)
1. Glycine + Lipoylprotein <=> [Protein]-S8-aminomethyldihydrolipoyllysine + CO2 (R03425, EC 1.4.4.2). Catalysed by glycine cleavage system P protein (glycine dehydrogenase): gcvP (GCWB2_10725).
2. [Protein]-S8-aminomethyldihydrolipoyllysine + Tetrahydrofolate <=> Dihydrolipoylprotein + 5,10-Methylenetetrahydrofolate + Ammonia (R04125, EC 2.1.2.10). Catalysed by glycine cleavage system T protein (aminomethyltransferase): gcvT (GCWB2_15925).
3. Dihydrolipoylprotein => Lipoylprotein. Dihydrolipoylprotein + NAD+ <=> Lipoylprotein + NADH + H+ (R03815, EC 1.8.1.4). Catalysed by dihydrolipoyl dehydrogenase: lpdC.
4. From the substrate of step 2: Glycine + Tetrahydrofolate => Ammonia + 5,10-Methylenetetrahydrofolate. Glycine + Tetrahydrofolate + NAD+ <=> 5,10-Methylenetetrahydrofolate + Ammonia + CO2 + NADH + H+ (R01221, EC 1.4.1.27). Catalysed by glycine cleavage system P protein (glycine dehydrogenase): gcvP; dihydrolipoyl dehydrogenase: lpdC; glycine cleavage system T protein (aminomethyltransferase): gcvT; glycine cleavage system H protein: gcvH (GCWB2_10700).

## Serine biosynthesis, glycerate-3P => serine (module M00020, complete in this genome)
1. 3-Phospho-D-glycerate => 3-Phosphonooxypyruvate. 3-Phospho-D-glycerate + NAD+ <=> 3-Phosphonooxypyruvate + NADH + H+ (R01513, EC 1.1.1.95). Catalysed by D-3-phosphoglycerate dehydrogenase / 2-oxoglutarate reductase: serA (GCWB2_16800).
2. 3-Phosphonooxypyruvate => O-Phospho-L-serine. O-Phospho-L-serine + 2-Oxoglutarate <=> 3-Phosphonooxypyruvate + L-Glutamate (R04173, EC 2.6.1.52). Catalysed by phosphoserine aminotransferase: serC (GCWB2_06085).
3. O-Phospho-L-serine => L-Serine. O-Phospho-L-serine + H2O <=> L-Serine + Orthophosphate (R00582, EC 3.1.3.3). Catalysed by phosphoserine phosphatase: serB2 (GCWB2_17065).

## Propanoyl-CoA metabolism, propanoyl-CoA => succinyl-CoA (module M00741, complete in this genome)
1. Propanoyl-CoA => (S)-Methylmalonyl-CoA. ATP + Propanoyl-CoA + HCO3- <=> ADP + Orthophosphate + (S)-Methylmalonyl-CoA (R01859, EC 6.4.1.3). Catalysed by propionyl-CoA carboxylase beta subunit: GCWB2_02175; acetyl-CoA/propionyl-CoA/long-chain acyl-CoA carboxylase, biotin carboxylase, biotin carboxyl carrier protein: accA3 (GCWB2_08985); acetyl-CoA/propionyl-CoA carboxylase carboxyl transferase subunit: accD4 (GCWB2_16230); propionyl-CoA/long-chain acyl-CoA carboxylase carboxyl transferase subunit: accD3 (GCWB2_09020); acyl-CoA carboxylase epsilon subunit: GCWB2_09015.
2. (S)-Methylmalonyl-CoA => (R)-Methylmalonyl-CoA. (R)-Methylmalonyl-CoA <=> (S)-Methylmalonyl-CoA (R02765, EC 5.1.99.1). Catalysed by methylmalonyl-CoA/ethylmalonyl-CoA epimerase: GCWB2_09510.
3. (R)-Methylmalonyl-CoA <=> Succinyl-CoA (R00833, EC 5.4.99.2). Catalysed by methylmalonyl-CoA mutase: mutB (GCWB2_13210), mutA (GCWB2_13215).

## Cysteine biosynthesis, serine => cysteine (module M00021, complete in this genome)
1. L-Serine => O-Acetyl-L-serine. L-Serine + Acetyl-CoA <=> O-Acetyl-L-serine + CoA (R00586, EC 2.3.1.30). Catalysed by serine O-acetyltransferase: cysE1 (GCWB2_05670).
2. O-Acetyl-L-serine + Hydrogen sulfide => L-Cysteine. O-Acetyl-L-serine + Hydrogen sulfide <=> L-Cysteine + Acetate (R00897, EC 2.5.1.47). Catalysed by cysteine synthase: cysM1 (GCWB2_05010).

## Phosphate acetyltransferase-acetate kinase pathway, acetyl-CoA => acetate (module M00579, complete in this genome)
1. Acetyl-CoA <=> Acetyl phosphate. Acetyl-CoA + Orthophosphate <=> CoA + Acetyl phosphate (R00230, EC 2.3.1.8). Catalysed by phosphate acetyltransferase: pta (GCWB2_21910).
2. Acetyl phosphate <=> Acetate. ATP + Acetate <=> ADP + Acetyl phosphate (R00315, EC 2.7.2.1). Catalysed by acetate kinase: ackA (GCWB2_21905).

## Reductive pentose phosphate cycle (Calvin cycle) (module M00165, partly present)
1. CO2 + D-Ribulose 1,5-bisphosphate => 3-Phospho-D-glycerate. Reaction R00024. No gene is listed for this step.
2. 3-Phospho-D-glycerate <=> 3-Phospho-D-glyceroyl phosphate. Reaction R01512 (pgk), as in step 7 of module M00001.
3. 3-Phospho-D-glyceroyl phosphate <=> D-Glyceraldehyde 3-phosphate. Reaction R01061 (gapA), as in step 6 of module M00001.
4. D-Glyceraldehyde 3-phosphate <=> Glycerone phosphate. Reaction R01015 (tpiA), as in step 5 of module M00001.
5. D-Glyceraldehyde 3-phosphate + Glycerone phosphate <=> D-Fructose 1,6-bisphosphate. Reaction R01068 (fba), as in step 4 of module M00001.
6. D-Fructose 1,6-bisphosphate => D-Fructose 6-phosphate. D-Fructose 1,6-bisphosphate + H2O <=> D-Fructose 6-phosphate + Orthophosphate (R00762, EC 3.1.3.11). Catalysed by fructose-1,6-bisphosphatase II: glpX (GCWB2_08260).
7. D-Fructose 6-phosphate + D-Glyceraldehyde 3-phosphate <=> D-Erythrose 4-phosphate + D-Xylulose 5-phosphate. Reaction R01067 (tkt), as in step 8 of module M00004.
8. D-Erythrose 4-phosphate + Glycerone phosphate => Sedoheptulose 1,7-bisphosphate. Sedoheptulose 1,7-bisphosphate <=> Glycerone phosphate + D-Erythrose 4-phosphate (R01829, EC 4.1.2.13). Catalysed by fructose-bisphosphate aldolase, class II: fba.
9. From the product of step 7: D-Erythrose 4-phosphate + D-Fructose 6-phosphate <=> Sedoheptulose 7-phosphate + D-Glyceraldehyde 3-phosphate. Reaction R08575 (tal), as in step 7 of module M00004.
10. From the product of step 8: Sedoheptulose 1,7-bisphosphate => Sedoheptulose 7-phosphate. Reaction R01845. No gene is listed for this step.
11. Sedoheptulose 7-phosphate + D-Glyceraldehyde 3-phosphate <=> D-Ribose 5-phosphate + D-Xylulose 5-phosphate. Reaction R01641 (tkt), as in step 6 of module M00004.
12. D-Ribose 5-phosphate <=> D-Ribulose 5-phosphate. Reaction R01056 (rpiB), as in step 5 of module M00004.
13. From the product of step 11: D-Xylulose 5-phosphate <=> D-Ribulose 5-phosphate. Reaction R01529 (rpe), as in step 4 of module M00004.
14. D-Ribulose 5-phosphate => D-Ribulose 1,5-bisphosphate. Reaction R01523. No gene is listed for this step.

## Reductive citrate cycle (Arnon-Buchanan cycle) (module M00173, partly present)
1. Acetyl-CoA <=> Pyruvate. Reaction R01196 or R10866. No gene is listed for this step.
2. Pyruvate => Phosphoenolpyruvate. ATP + Pyruvate + H2O <=> AMP + Phosphoenolpyruvate + Orthophosphate (R00199, EC 2.7.9.2). Catalysed by pyruvate, water dikinase: cmdD3 (GCWB2_02165), ppsA2 (GCWB2_05515). Alternatively: ATP + Pyruvate + Orthophosphate <=> AMP + Phosphoenolpyruvate + Diphosphate (R00206, EC 2.7.9.1). Catalysed by pyruvate, orthophosphate dikinase: ppdK1 (GCWB2_02010), ppdK2 (GCWB2_06115), ppdK3 (GCWB2_06210).
3. Phosphoenolpyruvate => Oxaloacetate. Orthophosphate + Oxaloacetate <=> H2O + Phosphoenolpyruvate + CO2 (R00345, EC 4.1.1.31). Catalysed by phosphoenolpyruvate carboxylase: ppc (GCWB2_13470).
* Alternative to steps 2-3: Pyruvate => Oxaloacetate. ATP + Pyruvate + HCO3- <=> ADP + Orthophosphate + Oxaloacetate (R00344, EC 6.4.1.1). Catalysed by pyruvate carboxylase: cfiB (GCWB2_08910).
4. Oxaloacetate <=> (S)-Malate. Reaction R00342 (mdh), as in step 10 of module M00009.
5. (S)-Malate <=> Fumarate. Reaction R01082 (fumA, fumC), as in step 9 of module M00009.
6. Fumarate <=> Succinate. Reaction R02164 (sdhA1, sdhA2, sdhB, frdB, GCWB2_08740, GCWB2_08735), as in step 8 of module M00009.
7. Succinate <=> Succinyl-CoA. Reaction R00405 (sucD, sucC), as in step 7 of module M00009.
8. Succinyl-CoA <=> 2-Oxoglutarate. Reaction R01197. No gene is listed for this step.
9. 2-Oxoglutarate <=> Isocitrate. Reaction R00267 (icd), as in step 3 of module M00009.
10. Isocitrate => cis-Aconitate. Reaction R01900 (acnA, dmdA), as in step 2 of module M00009.
11. cis-Aconitate => Citrate. Reaction R01325 (acnA, dmdA), as in step 2 of module M00009.
12. Citrate => (3S)-Citryl-CoA. Reaction R01322. No gene is listed for this step.
13. (3S)-Citryl-CoA => Oxaloacetate + Acetyl-CoA. Reaction R00354. No gene is listed for this step.

## Further reactions
* Acetyl-CoA => Malonyl-CoA. ATP + Acetyl-CoA + HCO3- <=> ADP + Orthophosphate + Malonyl-CoA (R00742, EC 6.4.1.2). Catalysed by acetyl-CoA carboxylase biotin carboxyl carrier protein: GCWB2_18255; acetyl-CoA/propionyl-CoA/long-chain acyl-CoA carboxylase, biotin carboxylase, biotin carboxyl carrier protein: accA3; acetyl-CoA/propionyl-CoA carboxylase carboxyl transferase subunit: accD4.
* 3-Hydroxypropionyl-CoA => Propenoyl-CoA. 3-Hydroxypropionyl-CoA <=> Propenoyl-CoA + H2O (R03045, EC 4.2.1.17). Catalysed by 3-hydroxyacyl-CoA dehydrogenase / enoyl-CoA hydratase / 3-hydroxybutyryl-CoA epimerase: fadJ1 (GCWB2_01960), fadJ2 (GCWB2_22330).
* 2-Methylfumaryl-CoA <=> 3-Methylfumaryl-CoA (R09283, EC 5.4.1.3). Catalysed by 2-methylfumaryl-CoA isomerase: fldA6 (GCWB2_20770).
* Crotonoyl-CoA <=> (S)-3-Hydroxybutanoyl-CoA. (S)-3-Hydroxybutanoyl-CoA <=> Crotonoyl-CoA + H2O (R03026, EC 4.2.1.17). Catalysed by 3-hydroxyacyl-CoA dehydrogenase / enoyl-CoA hydratase / 3-hydroxybutyryl-CoA epimerase: fadJ1, fadJ2.
* (S)-3-Hydroxybutanoyl-CoA <=> Acetoacetyl-CoA. (S)-3-Hydroxybutanoyl-CoA + NAD+ <=> Acetoacetyl-CoA + NADH + H+ (R01975, EC 1.1.1.35). Catalysed by 3-hydroxyacyl-CoA dehydrogenase / enoyl-CoA hydratase / 3-hydroxybutyryl-CoA epimerase: fadJ1, fadJ2.
* Acetoacetyl-CoA <=> Acetyl-CoA. 2 Acetyl-CoA <=> CoA + Acetoacetyl-CoA (R00238, EC 2.3.1.16, 2.3.1.9). Catalysed by acetyl-CoA C-acetyltransferase: fadA2 (GCWB2_01965), paaJ1 (GCWB2_02155), GCWB2_02240, GCWB2_02250, GCWB2_03185, thlA2 (GCWB2_07565), fadA4 (GCWB2_08055), GCWB2_09515, GCWB2_11735, fadA7 (GCWB2_11895), caiD10 (GCWB2_17405), GCWB2_19925, fadA8 (GCWB2_19945), pcaF (GCWB2_20045), bktB1 (GCWB2_20700), bktB2 (GCWB2_20935), fadI2 (GCWB2_22040), fadA9 (GCWB2_22335).
* (R)-3-Hydroxybutanoyl-CoA <=> Crotonoyl-CoA. (R)-3-Hydroxybutanoyl-CoA <=> Crotonoyl-CoA + H2O (R03027, EC 4.2.1.55). Catalysed by 3-hydroxybutyryl-CoA dehydratase: GCWB2_06260.
* (2S)-Ethylmalonyl-CoA <=> (2R)-Ethylmalonyl-CoA (R09979, EC 5.1.99.1). Catalysed by methylmalonyl-CoA/ethylmalonyl-CoA epimerase: GCWB2_09510.
* Hydrogen peroxide => Oxygen. 2 Hydrogen peroxide <=> Oxygen + 2 H2O (R00009, EC 1.11.1.6). Catalysed by catalase: katA (GCWB2_22860).
* Glycine => L-Serine. 5,10-Methylenetetrahydrofolate + Glycine + H2O <=> Tetrahydrofolate + L-Serine (R00945, EC 2.1.2.1). Catalysed by glycine hydroxymethyltransferase: glyA1 (GCWB2_08205), glyA2 (GCWB2_09370).
* (S)-Malate <=> Pyruvate. (S)-Malate + NAD+ <=> Pyruvate + CO2 + NADH + H+ (R00214, EC 1.1.1.38). Catalysed by malate dehydrogenase (oxaloacetate-decarboxylating): GCWB2_02760.
* 5,10-Methylenetetrahydromethanopterin => 5-Methyl-5,6,7,8-tetrahydromethanopterin. 5,10-Methylenetetrahydromethanopterin + Reduced coenzyme F420 <=> 5-Methyl-5,6,7,8-tetrahydromethanopterin + Coenzyme F420 (R04464, EC 1.5.98.2). Catalysed by 5,10-methylenetetrahydromethanopterin reductase: fgd4 (GCWB2_11310), ssuD (GCWB2_12090), GCWB2_19375.
* Acetate => Acetyl-CoA. ATP + Acetate + CoA <=> AMP + Diphosphate + Acetyl-CoA (R00235, EC 6.2.1.1). Catalysed by acetyl-CoA synthetase: acsA1 (GCWB2_00405), acsA2 (GCWB2_02550), acsA3 (GCWB2_06275).
* 10-Formyltetrahydrofolate => 5,10-Methenyltetrahydrofolate. 5,10-Methenyltetrahydrofolate + H2O <=> 10-Formyltetrahydrofolate + H+ (R01655, EC 3.5.4.9). Catalysed by methylenetetrahydrofolate dehydrogenase (NADP+) / methenyltetrahydrofolate cyclohydrolase: folD (GCWB2_08605).
* 5,10-Methenyltetrahydrofolate => 5,10-Methylenetetrahydrofolate. 5,10-Methylenetetrahydrofolate + NADP+ <=> 5,10-Methenyltetrahydrofolate + NADPH (R01220, EC 1.5.1.5). Catalysed by methylenetetrahydrofolate dehydrogenase (NADP+) / methenyltetrahydrofolate cyclohydrolase: folD.
* 5,10-Methylenetetrahydrofolate => 5-Methyltetrahydrofolate. 5-Methyltetrahydrofolate + NAD+ <=> 5,10-Methylenetetrahydrofolate + NADH + H+ (R07168, EC 1.5.1.54). Catalysed by methylenetetrahydrofolate reductase (NADH): metF (GCWB2_15715).
* Propanoyl-CoA => Propenoyl-CoA. Propanoyl-CoA + Oxygen <=> Propenoyl-CoA + Hydrogen peroxide (R12356, EC 1.3.3.6). Catalysed by acyl-CoA oxidase: acrC3 (GCWB2_04890).
* 3-Oxopropanoate => Acetyl-CoA. 3-Oxopropanoate + CoA + NAD+ <=> Acetyl-CoA + CO2 + NADH + H+ (R00705, EC 1.2.1.18, 1.2.1.27). Catalysed by malonate-semialdehyde dehydrogenase (acetylating) / methylmalonate-semialdehyde dehydrogenase: mmsA (GCWB2_19660).
* 3-Oxopropanoate => Acetyl-CoA. 3-Oxopropanoate + CoA + NADP+ <=> Acetyl-CoA + CO2 + NADPH + H+ (R00706, EC 1.2.1.18). Catalysed by malonate-semialdehyde dehydrogenase (acetylating) / methylmalonate-semialdehyde dehydrogenase: mmsA.
* D-Ribose 5-phosphate <=> 5-Phospho-alpha-D-ribose 1-diphosphate. ATP + D-Ribose 5-phosphate <=> AMP + 5-Phospho-alpha-D-ribose 1-diphosphate (R01049, EC 2.7.6.1). Catalysed by ribose-phosphate pyrophosphokinase: prs (GCWB2_07665).
* (Z)-But-2-ene-1,2,3-tricarboxylate <=> (2S,3R)-3-Hydroxybutane-1,2,3-tricarboxylate. (2S,3R)-3-Hydroxybutane-1,2,3-tricarboxylate <=> (Z)-But-2-ene-1,2,3-tricarboxylate + H2O (R04425, EC 4.2.1.99). Catalysed by aconitate hydratase A / 2-methylisocitrate dehydratase: acnA.
* Pyruvate => Acetyl-CoA. Pyruvate + CoA + NAD+ <=> Acetyl-CoA + CO2 + NADH + H+ (R00209, EC 1.2.1.104). Catalysed by pyruvate dehydrogenase E1 component: aceE1 (GCWB2_16205), aceE2 (GCWB2_22570); dihydrolipoyl dehydrogenase: lpdC; pyruvate dehydrogenase E2 component (dihydrolipoyllysine-residue acetyltransferase): aceF (GCWB2_15935).
* Butanoyl-CoA => Crotonoyl-CoA. Butanoyl-CoA + FAD <=> FADH2 + Crotonoyl-CoA (R01175, EC 1.3.3.6). Catalysed by acyl-CoA oxidase: acrC3.
* (S)-3-Hydroxybutanoyl-CoA <=> Acetoacetyl-CoA. (S)-3-Hydroxybutanoyl-CoA + NADP+ <=> Acetoacetyl-CoA + NADPH + H+ (R01976, EC 1.1.1.157). Catalysed by 3-hydroxybutyryl-CoA dehydrogenase: fadB1 (GCWB2_03540), fadB2 (GCWB2_20550), fadB3 (GCWB2_23965).
* 2-Oxoglutarate => Succinyl-CoA. 2-Oxoglutarate + CoA + NAD+ <=> Succinyl-CoA + CO2 + NADH + H+ (R08549, EC 1.2.1.105). Catalysed by dihydrolipoyl dehydrogenase: lpdC; multifunctional 2-oxoglutarate metabolism enzyme: kgd.
* alpha-D-Glucose 6-phosphate <=> beta-D-Fructose 6-phosphate (R02740, EC 5.3.1.9). Catalysed by glucose-6-phosphate isomerase: pgi.
* L-Serine => Ammonia + Pyruvate. L-Serine <=> Pyruvate + Ammonia (R00220, EC 4.3.1.19). Catalysed by threonine dehydratase: tdcB (GCWB2_08075), psdht (GCWB2_08600), ilvA (GCWB2_15515).
* D-Gluconic acid => 6-Phospho-D-gluconate. ATP + D-Gluconic acid <=> ADP + 6-Phospho-D-gluconate (R01737, EC 2.7.1.12). Catalysed by gluconokinase: gntK (GCWB2_02350).
* Formaldehyde => Formate. 2 Formaldehyde + H2O <=> Formate + Methanol (R00614, EC 1.2.98.1). Catalysed by formaldehyde dismutase / methanol dehydrogenase: thcE (GCWB2_09440).
* Formaldehyde => Formate. S-(Hydroxymethyl)glutathione + NAD+ <=> S-Formylglutathione + NADH + H+ (R06983, EC 1.1.1.284). Catalysed by S-(hydroxymethyl)glutathione dehydrogenase / alcohol dehydrogenase: adhD1 (GCWB2_06130), GCWB2_16270.

## Modules complete in this genome
* Serine biosynthesis, glycerate-3P => serine (M00020)
* Cysteine biosynthesis, serine => cysteine (M00021)
* Citrate cycle, first carbon oxidation, oxaloacetate => 2-oxoglutarate (M00010)
* Citrate cycle, second carbon oxidation, 2-oxoglutarate => oxaloacetate (M00011)
* Glyoxylate cycle (M00012)
* Glycolysis, core module involving three-carbon compounds (M00002)
* Pentose phosphate pathway (Pentose phosphate cycle) (M00004)
* PRPP biosynthesis, ribose-5P => PRPP (M00005)
* Pentose phosphate pathway, oxidative phase, glucose-6P => ribulose-5P (M00006)
* Glycolysis (Embden-Meyerhof pathway), glucose => pyruvate (M00001)
* Pentose phosphate pathway, non-oxidative phase, fructose-6P => ribose-5P (M00007)
* Citrate cycle (TCA cycle, Krebs cycle) (M00009)
* Propanoyl-CoA metabolism, propanoyl-CoA => succinyl-CoA (M00741)
* Glycine cleavage system (M00621)
* Phosphate acetyltransferase-acetate kinase pathway, acetyl-CoA => acetate (M00579)
* CAM (Crassulacean acid metabolism), dark (M00168)
* Pyruvate oxidation, pyruvate => acetyl-CoA (M00307)
